Bacteroides ovatus SD CC 2a (cgj-tang/MAMBO_MCMC_run): TETRAHYDROBIOPTERIN METABOLISM
Organism: Bacteroides xylanisolvens SD CC 2a
3 reactions and 1 gene.
The model file names no subsystems; reactions are grouped by the subsystem or pathway that their identifiers have in BiGG, VMH, KEGG or MetaCyc, so a group may be only a fragment of its pathway.

1. GTP 7,8-8,9-dihydrolase Folate biosynthesis EC:3.5.4.16 (r0120)
   GTP + H2O => Formamidopyrimidine nucleoside triphosphate  (cytosol)
   Genes: 0000000.0.peg.3111

2. 2-Amino-4-hydroxy-6-(erythro-1,2,3-trihydroxypropyl) dihydropteridine triphosphate 7,8-8,9-dihydrolase Folate biosynthesis EC:3.5.4.16 (r0708)
   7,8-dihydroneopterin 3'-triphosphate(4-) + H2O => 2,5-Diamino-6-(5-triphosphoryl-3,4-trihydroxy-2-oxopentyl)- amino-4-oxopyrimidine  (cytosol)
   Genes: 0000000.0.peg.3111

3. GTP 7,8-8,9-dihydrolase Folate biosynthesis EC:3.5.4.16 (r0777)
   2,5-Diaminopyrimidine nucleoside triphosphate => 2,5-Diamino-6-(5-triphosphoryl-3,4-trihydroxy-2-oxopentyl)- amino-4-oxopyrimidine  (cytosol)
   Genes: 0000000.0.peg.3111